Glyoxylate and dicarboxylate metabolism in Klebsiella pneumoniae subsp. pneumoniae NTUH-K2044
Subsystem of Path2Models BMID000000140219, a genome-scale metabolic model of Klebsiella pneumoniae subsp. pneumoniae NTUH-K2044. It holds 33 reactions and 47 genes.
The model assigns no subsystems; reactions are grouped by the KEGG pathway of their KEGG reaction, so a group may be only a fragment of its pathway. Arrows are two-way because the pipeline did not curate directions.

1. isocitrate hydro-lyase (cis-aconitate-forming) (MNXR30609_i), EC 4.2.1.3
   H2O + cis-aconitate(3-) ⇌ isocitrate(3-)  (intracellular)
   Genes: KP1_0949 or KP1_2315

2. isocitrate glyoxylate-lyase (succinate-forming) (MNXR31733_i), EC 4.1.3.1
   isocitrate(3-) ⇌ succinate(2-) + glyoxylate  (intracellular)
   Genes: KP1_0254

3. acetyl-CoA:glyoxylate C-acetyltransferase (thioester-hydrolysing, carboxymethyl-forming) (MNXR3388_i), EC 2.3.3.9, 4.1.3.2
   H2O + acetyl-CoA(4-) + glyoxylate ⇌ H(+) + CoA + (S)-malate  (intracellular)
   Genes: KP1_0253

4. (S)-malate:NAD+ oxidoreductase (MNXR3464_i), EC 1.1.1.299, 1.1.1.37, 1.1.1.38
   H(+) + NADH(2-) + oxaloacetate ⇌ NAD(+) + (S)-malate  (intracellular)
   Genes: KP1_4960

5. D-Glycerate:NAD+ 2-oxidoreductase (MNXR2769_i), EC 1.1.1.26, 1.1.1.29, 1.1.1.79, 1.1.1.81
   H(+) + NADH(2-) + 3-hydroxypyruvate ⇌ D-glycerate + NAD(+)  (intracellular)
   Genes: KP1_2043 or KP1_2293 or KP1_4239

6. ATP:(R)-glycerate 3-phosphotransferase (MNXR2756_i), EC 2.7.1.31
   H(+) + 3-phospho-D-glycerate + ADP ⇌ D-glycerate + ATP  (intracellular)
   Genes: KP1_1369 or KP1_4401 or KP1_4838

7. D-Glycerate:NADP+ 2-oxidoreductase (MNXR3016_i), EC 1.1.1.79, 1.1.1.81, 1.1.1.92
   H(+) + 3-hydroxypyruvate + NADPH ⇌ D-glycerate + NADP(+)  (intracellular)
   Genes: KP1_2043 or KP1_2293 or KP1_4239

8. (R)-Glycerate:NAD+ oxidoreductase (MNXR5147_i), EC 1.1.1.-, 1.1.1.60
   H(+) + NADH(2-) + 2-hydroxy-3-oxopropanoate ⇌ D-glycerate + NAD(+)  (intracellular)
   Genes: KP1_1363 or KP1_4839

9. (R)-Glycerate:NADP+ oxidoreductase (MNXR6034_i), EC 1.1.1.60
   H(+) + 2-hydroxy-3-oxopropanoate + NADPH ⇌ D-glycerate + NADP(+)  (intracellular)
   Genes: KP1_1363 or KP1_4839

10. glycolate:NADP+ oxidoreductase (MNXR2760_i), EC 1.1.1.26, 1.1.1.79
   H(+) + NADPH + glyoxylate ⇌ glycolate + NADP(+)  (intracellular)
   Genes: KP1_2043 or KP1_4239

11. glycolaldehyde:NAD+ oxidoreductase (MNXR2565_i), EC 1.2.1.21
   H2O + glycolaldehyde + NAD(+) ⇌ 2 H(+) + NADH(2-) + glycolate  (intracellular)
   Genes: KP1_2509

12. 2-Phosphoglycolate phosphohydrolase (MNXR4193_i), EC 3.1.3.18
   H2O + 2-phosphonatoglycolate(3-) ⇌ glycolate + phosphate  (intracellular)
   Genes: KP1_5086

13. Glycolate:oxygen 2-oxidoreductase (MNXR2764_i), EC 1.1.3.-, 1.1.3.15
   hydrogen peroxide + glyoxylate ⇌ glycolate + dioxygen  (intracellular)
   Genes: KP1_2043 or KP1_4239

14. Glycolate:NAD+ oxidoreductase (MNXR2759_i), EC 1.1.1.26, 1.1.1.29, 1.1.1.79
   H(+) + NADH(2-) + glyoxylate ⇌ glycolate + NAD(+)  (intracellular)
   Genes: KP1_2043 or KP1_4239

15. glycolate:acceptor 2-oxidoreductase (MNXR56637_i), EC 1.1.99.14
   AH2 + glyoxylate ⇌ glycolate + an oxidized electron acceptor  (intracellular)
   Genes: KP1_2043 or KP1_4239

16. Formate:NAD+ oxidoreductase (MNXR2200_i), EC 1.2.1.2
   formate + NAD(+) ⇌ NADH(2-) + CO(2)  (intracellular)
   Genes: KP1_0040 or KP1_0041 or KP1_0043 or KP1_0346 or KP1_2929 or KP1_2930 or KP1_2931 or KP1_3178

17. glyoxylate carboxy-lyase (dimerizing; tartronate-semialdehyde-forming) (MNXR2736_i), EC 4.1.1.47
   H(+) + 2 glyoxylate ⇌ CO(2) + 2-hydroxy-3-oxopropanoate  (intracellular)
   Genes: KP1_1361

18. hydroxypyruvate aldose-ketose-isomerase (MNXR3014_i), EC 5.3.1.22
   3-hydroxypyruvate ⇌ 2-hydroxy-3-oxopropanoate  (intracellular)
   Genes: KP1_1362 or KP1_2629 or KP1_4209

19. glycine synthase (MNXR2758_i), EC 1.4.4.2, 1.8.1.4, 2.1.2.10
   glycine + (6S)-5,6,7,8-tetrahydrofolate + NAD(+) ⇌ NADH(2-) + CO(2) + NH4(+) + (6R)-5,10-methylenetetrahydrofolate  (intracellular)
   Genes: KP1_4626 or KP1_4628

20. 5,10-Methylenetetrahydrofolate:glycine hydroxymethyltransferase (MNXR2619_i), EC 2.1.2.1
   (6R)-5,10-methylenetetrahydrofolate + H2O + glycine ⇌ L-serine + (6S)-5,6,7,8-tetrahydrofolate  (intracellular)
   Genes: KP1_4130 or KP1_4628

21. L-Serine:glyoxylate aminotransferase (MNXR5465_i), EC 2.6.1.45
   L-serine + glyoxylate ⇌ glycine + 3-hydroxypyruvate  (intracellular)
   Genes: KP1_4130

22. 10-Formyltetrahydrofolate amidohydrolase (MNXR2317_i), EC 3.5.1.10
   H2O + 10-formyltetrahydrofolate(2-) ⇌ H(+) + formate + (6S)-5,6,7,8-tetrahydrofolate  (intracellular)
   Genes: KP1_3319

23. 1,2-Ethanediol:NAD+ oxidoreductase (MNXR14888_i), EC 1.1.1.77
   H(+) + NADH(2-) + glycolaldehyde ⇌ ethylene glycol + NAD(+)  (intracellular)
   Genes: KP1_4430

24. meso-tartrate:NAD+ oxidoreductase (MNXR7120_i), EC 1.1.1.93, 1.3.1.7
   H(+) + NADH(2-) + 2-hydroxy-3-oxosuccinate(2-) ⇌ (2R,3S)-tartrate + NAD(+)  (intracellular)
   Genes: KP1_1998 or KP1_2292

25. R06180 (MNXR16467_i), EC 1.1.1.93
   H(+) + NADH(2-) + 2-hydroxy-3-oxosuccinate(2-) ⇌ NAD(+) + L-tartrate  (intracellular)
   Genes: KP1_1998 or KP1_2292

26. (R,R)-tartrate hydro-lyase (oxaloacetate-forming) (MNXR4981_i), EC 4.2.1.32, 4.2.1.81
   H2O + oxaloacetate ⇌ L-tartrate  (intracellular)
   Genes: KP1_4954 or KP1_4955

27. L-Glutamate:ammonia ligase (ADP-forming) (MNXR32767_i), EC 6.3.1.2
   H(+) + L-glutamine zwitterion + ADP + phosphate ⇌ NH4(+) + ATP + L-glutamate  (intracellular)
   Genes: KP1_0030 or KP1_2676

28. hydrogen-peroxide:hydrogen-peroxide oxidoreductase (MNXR1045_i), EC 1.11.1.21, 1.11.1.6
   2 H2O + dioxygen ⇌ 2 hydrogen peroxide  (intracellular)
   Genes: KP1_2270

29. D-Ribulose 1,5-bisphosphate oxygenase (MNXR13127_i), EC 4.1.1.-, 4.1.1.39
   2 H(+) + 3-phospho-D-glycerate + 2-phosphonatoglycolate(3-) ⇌ D-ribulose 1,5-bisphosphate(4-) + dioxygen  (intracellular)
   Genes: KP1_0188 or KP1_4697

30. 4-hydroxy-2-oxoglutarate glyoxylate-lyase (pyruvate-forming) (MNXR1487_i), EC 4.1.1.3, 4.1.2.14, 4.1.3.16
   pyruvate + glyoxylate ⇌ 4-hydroxy-2-oxoglutarate(2-)  (intracellular)
   Genes: KP1_3494

31. citrate hydro-lyase (cis-aconitate-forming) (MNXR443_i), EC 4.2.1.3, 4.2.1.4
   H2O + cis-aconitate(3-) ⇌ citrate  (intracellular)
   Genes: KP1_0949 or KP1_2315

32. acetyl-CoA:oxaloacetate C-acetyltransferase (thioester-hydrolysing) (MNXR1298_i), EC 2.3.3.1, 2.3.3.3, 4.1.3.7
   H2O + acetyl-CoA(4-) + oxaloacetate ⇌ H(+) + CoA + citrate  (intracellular)
   Genes: KP1_1398 or KP1_1682

33. Acetyl-CoA:acetyl-CoA C-acetyltransferase (MNXR341_i), EC 2.3.1.16, 2.3.1.9
   CoA + acetoacetyl-CoA(4-) ⇌ 2 acetyl-CoA(4-)  (intracellular)
   Genes: KP1_2745 or KP1_3131 or KP1_4545